Lysine metabolism in Staphylococcus aureus subsp aureus USA300 FPR3757
Subsystem of AGORA2 Staphylococcus aureus subsp aureus USA300 FPR3757, a genome-scale metabolic model of Staphylococcus aureus subsp aureus USA300 FPR3757, version 2.01. It holds 9 reactions and 10 genes.

1. 4-hydroxy-tetrahydrodipicolinate synthase (4HTHDS)
   L-Aspartate 4-semialdehyde + Pyruvate <-> 4-hydroxy-tetrahydrodipicolinate + Water + proton  (cytosol)
   Genes: 451515.3.1410.peg

2. 4-hydroxy-tetrahydrodipicolinate reductase (4HTHDR)
   4-hydroxy-tetrahydrodipicolinate + proton + Nicotinamide adenine dinucleotide - reduced <-> Water + Nicotinamide adenine dinucleotide + 2,3,4,5-Tetrahydrodipicolinate  (cytosol)
   Genes: 451515.3.1411.peg

3. L,L-diaminopimelate aminotransferase (irreversible) (26DAPLLATi)
   L-glutamate + Water + proton + 2,3,4,5-Tetrahydrodipicolinate -> LL-2,6-Diaminoheptanedioate + 2-Oxoglutarate  (cytosol)
   Genes: 451515.3.1412.peg

4. diaminopimelate epimerase (DAPE), EC 5.1.1.7
   LL-2,6-Diaminoheptanedioate <-> meso-2,6-Diaminoheptanedioate  (cytosol)
   Genes: g.1556.peg.861

5. diaminopimelate decarboxylase (DAPDC), EC 4.1.1.20
   meso-2,6-Diaminoheptanedioate + proton -> Carbon dioxide + L-lysine  (cytosol)
   Genes: 451515.3.1778_21.peg

6. lysine decarboxylase (LYSDC), EC 4.1.1.18
   proton + L-lysine -> 1,5-Diaminopentane + Carbon dioxide  (cytosol)
   Genes: g.1556.peg.2594

7. Acetyl-L,L-diaminopimelate aminotransferase (ACEDIPIT), EC 2.6.1.-
   2-Oxoglutarate + N6-Acetyl-LL-2,6-diaminoheptanedioate <-> N Acetyl L 2 amino 6 oxopimelate + L-glutamate  (cytosol)
   Genes: 451515.3.1413.peg or 451515.3.596.peg

8. Lysine biosynthesis AAA pathway 2/AcetylCoA to Lysine (ACCOALYS2)
   N2-Acetyl-L-aminoadipyl-delta-phosphate + Nicotinamide adenine dinucleotide phosphate - reduced -> N2-Acetyl-L-aminoadipate semialdehyde + Nicotinamide adenine dinucleotide phosphate + hydrogenphosphate  (cytosol)
   Genes: g.1556.peg.253

9. N-acetyl-L,L-diaminopimelate deacetylase irreversible (DAPDAi)
   Water + N6-Acetyl-LL-2,6-diaminoheptanedioate -> LL-2,6-Diaminoheptanedioate + Acetate  (cytosol)
   Genes: 451515.3.1414_18.peg